AGORA2 Staphylococcus aureus M0235: Folate metabolism
Organism: Staphylococcus aureus M0235
24 reactions and 18 genes.

- chorismate + L-glutamine => 4-amino-4-deoxychorismate + L-glutamate in the cytosol. 4-amino-4-deoxychorismate synthase (EC 2.6.1.85), encoded by 1158517.3.1223_21.peg or 1158517.3.1224_22.peg.
- 4-amino-4-deoxychorismate => 4-Aminobenzoate + H+ + Pyruvate in the cytosol. 4-aminobenzoate synthase (EC 4.1.3.38), encoded by 1158517.3.1224_22.peg or 1158517.3.1225.peg.
- 2-Amino-4-hydroxy-6-hydroxymethyl-7,8-dihydropteridine + 4-Aminobenzoate => Dihydropteroate + H2O in the cytosol. dihydropteroate synthase (EC 2.5.1.15), encoded by UGI_RS09055.
- ATP + Dihydropteroate + L-glutamate => ADP + 7,8-Dihydrofolate + H+ + phosphate in the cytosol. dihydrofolate synthase (EC 6.3.2.12), encoded by 1158517.3.2147_11_19.peg.
- 7,8-Dihydrofolate + NADP+ <=> Folate + NADPH in the cytosol. dihydrofolate reductase (EC 1.5.1.3), encoded by UGI_RS13500.
- 7,8-Dihydrofolate + H+ + NADPH <=> NADP+ + 5,6,7,8-Tetrahydrofolate in the cytosol. Dihydrofolate Reductase (EC 1.5.1.3), encoded by 1158517.3.1909_12.peg.
- ATP + L-glutamate + 5,6,7,8-Tetrahydrofolate => ADP + H+ + phosphate + Tetrahydrofolyl-[Glu](2) in the cytosol. TetrahydrofolateL-glutamate gamma-ligase (ADP-forming) (EC 6.3.2.17), encoded by 1158517.3.2147_11_19.peg.
- ATP + Formate + 5,6,7,8-Tetrahydrofolate => 10-Formyltetrahydrofolate + ADP + phosphate in the cytosol. Formate-Tetrahydrofolate Ligase (EC 6.3.2.17), encoded by UGI_RS14975.
- 10-Formyltetrahydrofolate + ATP + 4 L-glutamate => 10-formyltetrahydrofolate-[Glu](5) + ADP + 3 H2O + H+ + phosphate in the cytosol. Folylpolyglutamate Synthetase (10Fthf) (EC 6.3.2.17), encoded by UGI_RS14640 and UGI_RS14640.
- H2O + 5,10-Methenyltetrahydrofolate <=> 10-Formyltetrahydrofolate + H+ in the cytosol. Methenyltetrahydrofolate Cyclohydrolase (EC 3.5.4.9), encoded by UGI_RS14975 or (UGI_RS11700 and UGI_RS11700).
- 2-Amino-4-hydroxy-6-hydroxymethyl-7,8-dihydropteridine diphosphate + 4-Aminobenzoate => Dihydropteroate + Diphosphate in the cytosol. dihydropteroate synthase (EC 2.5.1.15), encoded by 1158517.3.1026.peg.
- 7,8-dihydroneopterin 3-triphosphate(4-) + 3 H2O => Dihydroneopterin + 2 H+ + 3 phosphate in the cytosol. alkaline phosphatase (Dihydroneopterin) (EC 3.1.3.1), encoded by UGI_RS06285.
- Dihydroneopterin => 2-Amino-4-hydroxy-6-hydroxymethyl-7,8-dihydropteridine + glycolaldehyde in the cytosol. dihydroneopterin aldolase (EC 4.1.2.25), encoded by 1158517.3.1027_7.peg.
- 2-Amino-4-hydroxy-6-hydroxymethyl-7,8-dihydropteridine + ATP => 2-Amino-4-hydroxy-6-hydroxymethyl-7,8-dihydropteridine diphosphate + AMP + H+ in the cytosol. 2-amino-4-hydroxy-6-hydroxymethyldihydropteridine diphosphokinase (EC 2.7.6.3), encoded by 1158517.3.1028.peg.
- meso-2,6-Diaminoheptanedioate + H2O + NADP+ <=> H+ + L-2-Amino-6-oxopimelate + NADPH + Ammonium in the cytosol. Meso-diaminopimelate D-dehydrogenase (EC 1.4.1.16), encoded by 1158517.3.1884.peg.
- 7,8-dihydroneopterin 3-triphosphate(4-) + H2O => Dihydroneopterin monophosphate + H+ + Diphosphate in the cytosol. Dihydroneopterin triphosphate pyrophosphatase (EC 3.6.1.-), no gene assigned.
- Dihydroneopterin monophosphate + H2O => Dihydroneopterin + phosphate in the cytosol. Dihydroneopterin monophosphate dephosphorylase (EC 3.6.1.-), no gene assigned.
- 5-formyltetrahydrofolate(2-) + ATP => ADP + 5,10-Methenyltetrahydrofolate + phosphate in the cytosol. 5-Formethyltetrahydrofolate Cyclo-Ligase (EC 6.3.3.2), encoded by UGI_RS14095.
- 5,10-Methylenetetrahydrofolate + NADP+ <=> 5,10-Methenyltetrahydrofolate + NADPH in the cytosol. Methylenetetrahydrofolate Dehydrogenase (NADP) (EC 1.5.1.5), encoded by UGI_RS11700 and UGI_RS11700.
- 5-Methyltetrahydrofolate + NADP+ <=> 2 H+ + 5,10-Methylenetetrahydrofolate + NADPH in the cytosol. methylenetetrahydrofolate reductase NADPH2 (EC 1.5.1.20), encoded by UGI_RS08405.
- GTP + H2O => Formamidopyrimidine nucleoside triphosphate in the cytosol. GTP 7, 8-8, 9-Dihydrolase (EC 3.5.4.16), encoded by UGI_RS09375.
- Formamidopyrimidine nucleoside triphosphate + H2O => 2,5-Diaminopyrimidine nucleoside triphosphate + Formate + H+ in the cytosol. Formamidopyrimidine Nucleoside Triphosphate 7, 8-8, 9-Dihydrolase (EC 3.5.4.16), encoded by UGI_RS09375.
- 2,5-Diaminopyrimidine nucleoside triphosphate => 2,5-Diamino-6-(5-triphosphoryl-3,4-trihydroxy-2-oxopentyl)- amino-4-oxopyrimidine in the cytosol. GTP 7, 8-8, 9-Dihydrolase (EC 3.5.4.16), encoded by UGI_RS09375.
- 7,8-dihydroneopterin 3-triphosphate(4-) + H2O => 2,5-Diamino-6-(5-triphosphoryl-3,4-trihydroxy-2-oxopentyl)- amino-4-oxopyrimidine in the cytosol. 2-Amino-4-Hydroxy-6- (Erythro-1, 2, 3-Trihydroxypropyl) Dihydropteridine Triphosphate 7, 8-8, 9-Dihydrolase (EC 3.5.4.16), encoded by UGI_RS09375.